Respiration in Lactobacillus plantarum UCMA 3037
Subsystem of AGORA2 Lactobacillus plantarum UCMA 3037, a genome-scale metabolic model of Lactobacillus plantarum UCMA 3037, version 2.01. It holds 13 reactions and 23 genes.
Reactions are grouped by the subsystem they have in other AGORA2 strains.

1. ATP synthase (four protons for one ATP), EC 3.6.3.14
   ADP [cytoplasm] + 4 H+ [extracellular] + phosphate [cytoplasm] => ATP [cytoplasm] + H2O [cytoplasm] + 3 H+ [cytoplasm]
   Genes: unknown gene and H073_RS04900 and H073_RS04895 and unknown gene and H073_RS04890 and (H073_RS04880 or C7M33_RS01460 [WP_003641444.1]) and unknown gene and H073_RS04885 and unknown gene

2. cytochrome oxidase bd (ubiquinol-8: 2 protons), EC 1.10.3.14
   2 H+ [cytoplasm] + 0.5 O2 [cytoplasm] + Ubiquinol-8 [cytoplasm] => H2O [cytoplasm] + 2 H+ [extracellular] + Ubiquinone-8 [cytoplasm]
   Genes: 1284223.3.2465_19.peg or 1284223.3.2466_17.peg

3. Fe2 NAD oxidoreductase
   2 Fe2+ + H+ + NAD+ <=> 2 Fe3+ + NADH  (cytoplasm)
   Genes: H073_RS06470 or H073_RS04410

4. flavin reductase (NAD), EC 1.5.1.36, 1.5.1.41
   H+ + NADH + Riboflavin => NAD+ + Reduced riboflavin  (cytoplasm)
   Genes: H073_RS02700

5. ferredoxin oxidoreductase, EC 1.18.1.2
   Reduced ferredoxin + NADP+ <=> Oxidized ferredoxin + H+ + NADPH  (cytoplasm)
   Genes: WP_003646575.1

6. hydrogenase (ubiquinone-8: 2 protons), EC 1.12.99.6
   Hydrogen [cytoplasm] + 2 H+ [cytoplasm] + Ubiquinone-8 [cytoplasm] => 2 H+ [extracellular] + Ubiquinol-8 [cytoplasm]
   Genes: unknown genes and (H073_RS12115 or C7M33_RS10935 [WP_003641324.1]) and unknown genes

7. NADH dehydrogenase (ubiquinone-8 ), EC 1.6.5.3
   H+ + NADH + Ubiquinone-8 => NAD+ + Ubiquinol-8  (cytoplasm)
   Genes: WP_003645503.1 or H073_RS13140 or H073_RS10615 or C7M33_RS07700 [WP_003641886.1]

8. NADH dehydrogenase (ubiquinone-8 & 3.5 protons), EC 1.6.5.3
   4.5 H+ [cytoplasm] + NADH [cytoplasm] + Ubiquinone-8 [cytoplasm] => 3.5 H+ [extracellular] + NAD+ [cytoplasm] + Ubiquinol-8 [cytoplasm]
   Genes: WP_003646016.1 or WP_003646086.1 or WP_003646083.1 or C7M33_RS05355 [WP_003643033.1] or WP_003645997.1

9. NADH dehydrogenase (demethylmenaquinone-8 & 2.8 protons), EC 1.6.5.3
   2-Demethylmenaquinone 8 [cytoplasm] + 3.8 H+ [cytoplasm] + NADH [cytoplasm] => 2-Demethylmenaquinol 8 [cytoplasm] + 2.8 H+ [extracellular] + NAD+ [cytoplasm]
   Genes: WP_003645997.1 or C7M33_RS05355 [WP_003643033.1] or WP_003646083.1 or WP_003646086.1 or WP_003646016.1

10. NADH dehydrogenase (demethylmenaquinone-8 & 0 protons), EC 1.6.5.3
   2-Demethylmenaquinone 8 + H+ + NADH => 2-Demethylmenaquinol 8 + NAD+  (cytoplasm)
   Genes: WP_003645503.1 or H073_RS13140 or H073_RS10615 or C7M33_RS07700 [WP_003641886.1]

11. cytochrome oxidase bd (menaquinol-8: 2 protons), EC 1.10.3.12
   2 H+ [cytoplasm] + Menaquinol 8 [cytoplasm] + 0.5 O2 [cytoplasm] => H2O [cytoplasm] + 2 H+ [extracellular] + Menaquinone 8 [cytoplasm]
   Genes: 1284223.3.2465_19.peg or 1284223.3.2466_17.peg

12. NADH dehydrogenase (menaquinone-8 & 0 protons), EC 1.6.5.3
   H+ + Menaquinone 8 + NADH => Menaquinol 8 + NAD+  (cytoplasm)
   Genes: C7M33_RS07700 [WP_003641886.1] or H073_RS13140 or H073_RS10615 or WP_003645503.1

13. NADH dehydrogenase (menaquinone-8 & 2 protons), EC 1.6.5.3
   3 H+ [cytoplasm] + Menaquinone 8 [cytoplasm] + NADH [cytoplasm] => 2 H+ [extracellular] + Menaquinol 8 [cytoplasm] + NAD+ [cytoplasm]
   Genes: WP_003646086.1 or WP_003646083.1 or WP_003646016.1 or C7M33_RS05355 [WP_003643033.1] or WP_003645997.1

Genes: H073_RS04900, H073_RS04895, H073_RS04890, H073_RS04880, C7M33_RS01460, H073_RS04885, 1284223.3.2465_19.peg, 1284223.3.2466_17.peg, H073_RS06470, H073_RS04410, H073_RS02700, WP_003646575.1, H073_RS12115, C7M33_RS10935, C7M33_RS07700, H073_RS13140, H073_RS10615, WP_003645503.1, WP_003646016.1, WP_003646086.1, WP_003646083.1, C7M33_RS05355, WP_003645997.1